1199191.3 (emmamglass/PATHGENN): Riboflavin metabolism
Organism: Legionella pneumophila subsp. pneumophila str. Thunder Bay
9 reactions and 12 genes.
The model file names no subsystems; reactions are grouped by the subsystem or pathway that their identifiers have in BiGG, VMH, KEGG or MetaCyc, so a group may be only a fragment of its pathway.
Gene identifiers with a prefix, such as sus:Acid_2182, appear to be sequence matches in KEGG and can belong to other species.

reaction | equation | compartment | EC | gene rule | PMID
GTP 7,8-8,9-dihydrolase (diphosphate-forming) | 3 H2O + GTP → 2,5-Diamino-6-(5'-phosphoribosylamino)-4-pyrimidineone + PPi + Formate + 3 H+ | cytosol | 3.5.4.25 | sus:Acid_2182 or lpn:lpg1179 or arn:CGK93_10245 | -
2,5-Diamino-6-hydroxy-4-(5-phosphoribosylamino)-pyrimidine 2-aminohydrolase | H2O + H+ + 2,5-Diamino-6-(5'-phosphoribosylamino)-4-pyrimidineone → 5-Amino-6--5-phosphoribosylaminouracil + NH3 | cytosol | 3.5.4.26 | lpn:lpg1177 or rain:Rai3103_16435 | -
5-Amino-6-(5-Phosphoribitylamino)Uracil:Nadp+ 1'-Oxidoreductase | 5-Amino-6--5-phosphoribitylaminouracil + NADP ⇌ NADPH + H+ + 5-Amino-6--5-phosphoribosylaminouracil | cytosol | 1.1.1.193 | lpn:lpg1177 or rain:Rai3103_16435 | -
3,4-Dihydroxy-2-butanone 4-phosphate synthase | D-Ribulose5-phosphate → Formate + H+ + 3-4-dihydroxy-2-butanone4-phosphate | cytosol | 4.1.99.12 | lpn:lpg1179 | -
5-amino-6-(D-ribitylamino)uracil butanedionetransferase | 4--1-D-Ribitylamino-5-aminouracil + 3-4-dihydroxy-2-butanone4-phosphate → 6-7-Dimethyl-8--1-D-ribityllumazine + 2 H2O + Phosphate + H+ | cytosol | 2.5.1.78 | lpn:lpg1180 | -
6,7-Dimethyl-8-(1-D-ribityl)lumazine:6,7-dimethyl-8-(1-D-ribityl) | H+ + 2 6-7-Dimethyl-8--1-D-ribityllumazine → Riboflavin + 4--1-D-Ribitylamino-5-aminouracil | cytosol | 2.5.1.9 | lpn:lpg1178 | -
ATP:riboflavin 5'-phosphotransferase | Riboflavin + ATP ⇌ FMN + ADP | cytosol | 2.7.1.26 | lpn:lpg0936 or sbr:SY1_23010 | -
ATP:FMN adenylyltransferase | ATP + FMN → PPi + FAD | cytosol | 2.7.7.2 | lpn:lpg0936 or sbr:SY1_23010 | -
Fmn Hydrolase | H2O + FMN → Phosphate + H+ + Riboflavin | cytosol | 3.1.3.-, 3.1.3.102, 3.1.3.2 | hsw:Hsw_0070 or hyj:FHG12_01380 or frm:BBG19_0013 | -

Genes: lpn:lpg0936, sbr:SY1_23010, hsw:Hsw_0070, hyj:FHG12_01380, frm:BBG19_0013, sus:Acid_2182, lpn:lpg1179, arn:CGK93_10245, lpn:lpg1180, lpn:lpg1178, lpn:lpg1177, rain:Rai3103_16435